Terpenoid backbone biosynthesis in Streptococcus mutans M21
Subsystem of AGORA2 Streptococcus mutans M21, a genome-scale metabolic model of Streptococcus mutans M21, version 2.01. It holds 6 reactions and 3 genes.

1. 4-(cytidine 5-diphospho)-2-C-methyl-D-erythritol kinase (CDPMEK), EC 2.7.1.148
   4-(cytidine 5-diphospho)-2-C-methyl-D-erythritol + ATP => 2-phospho-4-(cytidine 5-diphospho)-2-C-methyl-D-erythritol + ADP + H+  (cytosol)
   Genes: SMU62_RS02105

2. Hexaprenyl-pyrophosphate-synthase (IPFPHS), EC 2.5.1.83
   Farnesyl diphosphate + 3 Isopentenyl diphosphate => all-trans-Hexaprenyl diphosphate + 3 Diphosphate  (cytosol)

3. trans-hexaprenyltranstransferase (HEXTT), EC 2.5.1.30
   all-trans-Hexaprenyl diphosphate + Isopentenyl diphosphate => all-trans-Heptaprenyl diphosphate + Diphosphate  (cytosol)

4. all-trans-Heptaprenyltransferase (HETT), EC 2.5.1.90
   all-trans-Heptaprenyl diphosphate + Isopentenyl diphosphate => all-trans-Octaprenyl diphosphate + Diphosphate  (cytosol)

5. dimethylallyl-diphosphate:leachianone-G 2-dimethylallyltransferase (LCNGDMAT)
   Dimethylallyl diphosphate + Leachianone G <=> Diphosphate + Sophoraflavanone G  (cytosol)
   Genes: SMU62_RS03460

6. S-prenyl-L-cysteine:oxygen oxidoreductase (PCYSOR)
   H2O + O2 + Prenyl-L-cysteine => L-cysteine + Hydrogen peroxide + Prenal  (cytosol)
   Genes: WP_002283838.1

Genes: SMU62_RS02105, SMU62_RS03460, WP_002283838.1